PWY66-429 in an organism or community that the file does not name
Subsystem of filtered-Reactions.tbl (DriesClose/Validation-PaRMMoSaHN), a genome-scale metabolic model of an organism or community that the file does not name. It holds 9 reactions and 4 genes.

1. Octanoyl-[acyl-carrier protein]:malonyl-[acyl-carrier-protein] C-acyltransferase (decarboxylating), EC 2.3.1.180
   H+ + Octanoyl-ACP + Malonyl-acyl-carrierprotein- -> CO2 + 3-oxodecanoyl-acp + ACP  (cytosol)
   Genes: KDHFCO_09245 or KDHFCO_09265 or KDHFCO_09475

2. acetyl-CoA:[acyl-carrier-protein] S-acetyltransferase, EC 2.3.1.180
   Acetyl-CoA + ACP <-> CoA + Acetyl-ACP  (cytosol)
   Genes: KDHFCO_09265 or KDHFCO_09475

3. Acyl-[acyl-carrier-protein]:malonyl-[acyl-carrier-protein] C-acyltransferase (decarboxylating), EC 2.3.1.180
   H+ + Malonyl-acyl-carrierprotein- + Acetyl-ACP -> CO2 + Acetoacetyl-ACP + ACP  (cytosol)
   Genes: KDHFCO_09245 or KDHFCO_09265 or KDHFCO_09475

4. Malonyl-CoA:[acyl-carrier-protein] S-malonyltransferase, EC 2.3.1.39
   Malonyl-CoA + ACP -> CoA + Malonyl-acyl-carrierprotein-  (cytosol)
   Genes: KDHFCO_09255 or KDHFCO_09475

5. Tetradecanoyl-[acyl-carrier protein]:malonyl-[acyl-carrier-protein] C-acyltransferase (decarboxylating), EC 2.3.1.180
   H+ + Myristoyl-ACP + Malonyl-acyl-carrierprotein- -> CO2 + 3-oxohexadecanoyl-acp + ACP  (cytosol)
   Genes: KDHFCO_09245 or KDHFCO_09265 or KDHFCO_09475

6. dodecanoyl-[acyl-carrier-protein]:malonyl-[acyl-carrier-protein] C-acyltransferase (decarboxylating), EC 2.3.1.180
   H+ + Dodecanoyl-ACP + Malonyl-acyl-carrierprotein- -> CO2 + 3-oxotetradecanoyl-acp + ACP  (cytosol)
   Genes: KDHFCO_09245 or KDHFCO_09265 or KDHFCO_09475

7. butyryl-[acyl-carrier protein]:malonyl-[acyl-carrier-protein] C-acyltransferase (decarboxylating), EC 2.3.1.180
   H+ + Butyryl-ACP + Malonyl-acyl-carrierprotein- -> CO2 + 3-Oxohexanoyl-[acp] + ACP  (cytosol)
   Genes: KDHFCO_09245 or KDHFCO_09265 or KDHFCO_09475

8. Decanoyl-[acyl-carrier protein]:malonyl-[acyl-carrier-protein] C-acyltransferase (decarboxylating), EC 2.3.1.180
   H+ + Decanoyl-ACP + Malonyl-acyl-carrierprotein- -> CO2 + 3-oxododecanoyl-acp + ACP  (cytosol)
   Genes: KDHFCO_09245 or KDHFCO_09265 or KDHFCO_09475

9. hexanoyl-[acyl-carrier protein]:malonyl-[acyl-carrier-protein] C-acyltransferase (decarboxylating), EC 2.3.1.180
   H+ + Hexanoyl-ACP + Malonyl-acyl-carrierprotein- -> CO2 + 3-oxooctanoyl-acp + ACP  (cytosol)
   Genes: KDHFCO_09245 or KDHFCO_09265 or KDHFCO_09475

Genes: KDHFCO_09245, KDHFCO_09265, KDHFCO_09475, KDHFCO_09255